Methane metabolism in Bacteroides ovatus
Subsystem of KBase model GCF_001314995.1, a genome-scale metabolic model of Bacteroides ovatus. It holds 4 reactions and 8 genes.
The model file names no subsystems; reactions are grouped by the subsystem or pathway that their identifiers have in BiGG, VMH, KEGG or MetaCyc, so a group may be only a fragment of its pathway.

reaction | equation | compartment | EC | gene rule | PMID
rxn03126_c0: Coenzyme B:coenzyme M:methanophenazine oxidoreductase | H+ + CoM-S-S-CoB + Dihydromethanophenazine -> CoM + HTP + Methanophenazine | cytosol | 1.8.98.1 | Bovatus_RS22800 or Bovatus_RS22795 or Bovatus_RS22805 | -
rxn00545_c0: ATP:D-fructose-6-phosphate 1-phosphotransferase | ATP + D-fructose-6-phosphate <-> ADP + H+ + D-fructose-1,6-bisphosphate | cytosol | 2.7.1.11 | pfkA and Bovatus_RS16995 | -
rxn00549_c0: D-Fructose-1,6-bisphosphate 1-phosphohydrolase | H2O + D-fructose-1,6-bisphosphate -> Phosphate + D-fructose-6-phosphate | cytosol | 3.1.3.11 | Bovatus_RS01705 | -
rxn00786_c0: D-fructose-1,6-bisphosphate D-glyceraldehyde-3-phosphate-lyase (glycerone-phosphate-forming) | D-fructose-1,6-bisphosphate <-> Glycerone-phosphate + Glyceraldehyde3-phosphate | cytosol | 4.1.2.13 | Bovatus_RS08645 or Bovatus_RS08360 | -